AGORA2 Staphylococcus aureus HI049: Methionine and cysteine metabolism
Organism: Staphylococcus aureus HI049
19 reactions and 21 genes.

reaction | equation | compartment | EC | gene rule | PMID
5MTHCYST: Methyltransferase | 5 Methyltetrahydropteroyltri L glutamate + S-Adenosyl-L-homocysteine + H+ ⇌ S-Adenosyl-L-methionine + Tetrahydropteroyltri L glutamate | cytosol | 2.1.1.- | SUQ_RS16915 | -
AHCYSNS_r: S-adenosylhomocysteine nucleosidase reversible | S-Adenosyl-L-homocysteine + H2O ⇌ Adenine + S-Ribosyl-L-homocysteine | cytosol | 3.2.2.9 | SUQ_RS09615 and SUQ_RS09615 | -
RHCCE: S-ribosylhomocysteine cleavage enzyme | S-Ribosyl-L-homocysteine → 4,5-dihydroxy-2,3-pentanedione + L-homocysteine | cytosol | 4.4.1.21 | SUQ_RS12320 | -
CYSTS: Cystathionine Beta-Synthase | L-homocysteine + L-serine → L-cystathionine + H2O | cytosol | 4.2.1.22 | 1156994.3.2644_8.peg or 1156994.3.2697_5.peg | -
CYSTGL: Cystathionine G-Lyase | L-cystathionine + H2O → 2-Oxobutanoate + L-cysteine + Ammonium | cytosol | 4.4.1.1 | SUQ_RS17295 | -
SHSL4r: O-succinylhomoserine lyase (elimination), reversible | H2O + O-Succinyl-L-homoserine ⇌ 2-Oxobutanoate + H+ + Ammonium + Succinate | cytosol | 4.2.99.9 | SUQ_RS16930 | -
SHSL1r: O-succinylhomoserine lyase reversible | L-cysteine + O-Succinyl-L-homoserine ⇌ L-cystathionine + H+ + Succinate | cytosol | 4.2.99.9 | SUQ_RS16930 | -
CYSTL: cystathionine b-lyase | L-cystathionine + H2O → L-homocysteine + Ammonium + Pyruvate | cytosol | 4.4.1.8 | 1156994.3.2564_18.peg | -
METS: Methionine Synthase | 5-Methyltetrahydrofolate + L-homocysteine → H+ + L-methionine + 5,6,7,8-Tetrahydrofolate | cytosol | 2.1.1.13 | - | -
METAT: Methionine Adenosyltransferase | ATP + H2O + L-methionine → S-Adenosyl-L-methionine + phosphate + Diphosphate | cytosol | 2.5.1.6 | SUQ_RS10510 | -
METSOXR1r: L-methionine-S-oxide reductase, reversible | L-Methionine Sulfoxide + Reduced thioredoxin ⇌ H2O + L-methionine + Oxidized thioredoxin | cytosol | 1.8.4.13, 1.8.4.14 | SUQ_RS08465 or SUQ_RS14910 | -
CYSS3r: cysteine synthase (Thiosulfate) | O-Acetyl-L-serine + Reduced thioredoxin + thiosulfate(2-) ⇌ Acetate + L-cysteine + H+ + Sulfite + Oxidized thioredoxin | cytosol | 2.5.1.47 | SUQ_RS15735 or SUQ_RS17575 | -
CYSDS: Cysteine Desulfhydrase | L-cysteine + H2O → Hydrogen sulfide + Ammonium + Pyruvate | cytosol | 4.4.1.1 | SUQ_RS17295 or SUQ_RS16925 | -
CYSS: cysteine synthase | O-Acetyl-L-serine + Hydrogen sulfide → Acetate + L-cysteine + H+ | cytosol | 2.5.1.47 | 1156994.3.2644_8.peg or 1156994.3.2697_5.peg | -
METB1: O-Acetyl-L-homoserine succinate-lyase (adding cysteine) | O-Acetyl-L-homoserine + L-cysteine → Acetate + L-cystathionine + H+ | cytosol | 2.5.1.48 | 1156994.3.2565.peg | -
MTHPTGHM: 5 methyltetrahydropteroyltriglutamate homocysteine S methyltransferase | 5 Methyltetrahydropteroyltri L glutamate + L-homocysteine → L-methionine + Tetrahydropteroyltri L glutamate | cytosol | 2.1.1.14 | 1156994.3.2562_18.peg | -
HSERTA: homoserine O-trans-acetylase | Acetyl-CoA + L-homoserine ⇌ O-Acetyl-L-homoserine + CoA | cytosol | 2.3.1.31 | 1156994.3.2208.peg | -
SERATi: Serine acetyltransferase (EC 2.3.1.30) | Acetyl-CoA + L-serine → O-Acetyl-L-serine + CoA | cytosol | 2.3.1.30 | 1156994.3.12_1.peg or 1156994.3.830_3.peg | -
r0060: L-Serine Ammonia-Lyase Ec:4.3.1.17 | L-serine → Ammonium + Pyruvate | cytosol | 4.3.1.17 | SUQ_RS14270 and SUQ_RS14275 | -